Terpenoid backbone biosynthesis in Prevotella melaninogenica
Subsystem of 28132.5 (emmamglass/Bacterial_Pathogens_GENRE_Database), a genome-scale metabolic model of Prevotella melaninogenica. It holds 11 reactions and 9 genes.
The model file names no subsystems; reactions are grouped by the subsystem or pathway that their identifiers have in BiGG, VMH, KEGG or MetaCyc, so a group may be only a fragment of its pathway.
Identifiers like pfus:ADJ77_09055 are KEGG genes, often of other species, which seem to stand in for this genome's matching genes.

1. Cdp-Me Kinase (rxn27525_c), EC 2.7.1.148
   ATP + 4--cytidine5-diphospho-2-C-methyl-D-erythritol <-> 2-phospho-4--cytidine5-diphospho-2-C-methyl-D-erythritol + ADP + H+  (cytosol)
   Genes: pfus:ADJ77_09055

2. (E)-4-hydroxy-3-methylbut-2-en-1-yl-diphosphate:oxidized ferredoxin (rxn32619_c), EC 1.17.7.1
   2-C-methyl-D-erythritol2-4-cyclodiphosphate + 2 H+ + 2 Reducedferredoxin <-> 1-Hydroxy-2-methyl-2-butenyl 4-diphosphate + H2O + 2 Oxidizedferredoxin  (cytosol)
   Genes: pje:CRM71_08560

3. (E)-4-hydroxy-3-methylbut-2-en-1-yl diphosphate reductase (rxn26481_c), EC 1.17.1.2
   NADH + H+ + 1-Hydroxy-2-methyl-2-butenyl 4-diphosphate -> DMAPP + H2O + NAD  (cytosol)
   Genes: piv:NCTC13079_00754 or pmz:HMPREF0659_A6545

4. (2E,6E)-farnesyl diphosphate synthetase (rxn38135_c), EC 2.5.1.1
   Isopentenyldiphosphate + DMAPP -> PPi + H+ + Geranyldiphosphate  (cytosol)
   Genes: pmz:HMPREF0659_A7168

5. (2E,6E)-farnesyl diphosphate synthase (rxn38104_c), EC 2.5.1.10
   Geranyldiphosphate + Isopentenyldiphosphate -> PPi + H+ + Farnesyldiphosphate  (cytosol)
   Genes: pmz:HMPREF0659_A7168

6. (2E,6E)-Farnesyl-Diphosphate:Isopentenyl-Diphosphate Farnesyltranstransferase (Adding 5 Isopentenyl Units) (rxn09037_c), EC 2.5.1.90
   Farnesyldiphosphate + 5 Isopentenyldiphosphate -> Farnesylfarnesylgeraniol + 5 PPi + 5 H+  (cytosol)
   Genes: pmz:HMPREF0659_A5037

7. Trans,Trans-Farnesyl-Diphosphate:Isopentenyl-Diphosphate Farnesyltranstransferase (rxn38099_c), EC 2.5.1.29
   Isopentenyldiphosphate + Farnesyldiphosphate -> Geranylgeranyl diphosphate + PPi + H+  (cytosol)
   Genes: pmz:HMPREF0659_A7168

8. (E)-4-hydroxy-3-methylbut-2-en-1-yl diphosphate reductase (rxn19956_c), EC 1.17.1.2
   NADPH + H+ + 1-Hydroxy-2-methyl-2-butenyl 4-diphosphate -> Isopentenyldiphosphate + H2O + NADP  (cytosol)
   Genes: piv:NCTC13079_00754 or pmz:HMPREF0659_A6545

9. Di-Trans,Poly-Cis-Decaprenyl-Diphosphate:Isopentenyl-Diphosphate (rxn32376_c), EC 2.5.1.31
   trans,trans,cis-Geranylgeranyl diphosphate + 7 Isopentenyldiphosphate -> 7 PPi + 7 H+ + Bactoprenyl diphosphate  (cytosol)
   Genes: pmz:HMPREF0659_A6367

10. 1-Deoxy-D-xylulose-5-phosphate isomeroreductase (rxn19646_c), EC 1.1.1.267
   NADP + 2-C-methyl-D-erythritol4-phosphate <-> NADPH + H+ + 1-deoxy-D-xylulose5-phosphate  (cytosol)
   Genes: pje:CRM71_01230

11. 2-C-methyl-D-erythritol 2,4-cyclodiphosphate synthase (rxn28646_c), EC 4.6.1.12
   CMP + 2-C-methyl-D-erythritol2-4-cyclodiphosphate -> 2-phospho-4--cytidine5-diphospho-2-C-methyl-D-erythritol  (cytosol)
   Genes: pmz:HMPREF0659_A5111

Genes: pfus:ADJ77_09055, pje:CRM71_08560, pje:CRM71_01230, piv:NCTC13079_00754, pmz:HMPREF0659_A6545, pmz:HMPREF0659_A5037, pmz:HMPREF0659_A5111, pmz:HMPREF0659_A7168, pmz:HMPREF0659_A6367